One subsystem of Model Exported from COBRA Toolbox (emilpaulitz/PCM), a genome-scale metabolic model of an organism or community that the file does not name: 20 reactions and 71 genes.

1. N6-(1,2-dicarboxyethyl)AMP AMP-lyase (fumarate-forming), EC 4.3.2.2
   adenylo-succinate -> Adenosine 5-monophosphate + Fumarate  (chloroplast)

2. 2-(Nomega-L-arginino)succinate arginine-lyase (fumarate-forming), EC 4.3.2.1
   N-(L-Arginino)succinate <-> L-Arginine + 2 H+, proton + Fumarate  (chloroplast)

3. L-glutamate:NADP+ oxidoreductase (deaminating), EC 1.4.1.13, 1.4.1.3, 1.4.1.4
   H2O, water + NADP+ + Glutamate <-> NADPH + Ammonia + alpha-Ketoglutarate, 2-Oxoglutarate + H+, proton  (chloroplast)
   Genes: CFC21_073935 or CFC21_079983
   Note: Imported from aragem model, gpr from Uniprot

4. L-alanine:2-oxoglutarate aminotransferase, EC 2.6.1.2
   alpha-Ketoglutarate, 2-Oxoglutarate + L-Alanine <-> Pyruvate + Glutamate  (chloroplast)
   Genes: lcl_CM022214.1_prot_KAF7001254.1_3217 or lcl_CM022214.1_prot_KAF7001255.1_3215 or lcl_CM022214.1_prot_KAF7001256.1_3216 or lcl_CM022215.1_prot_KAF7008692.1_3477 or lcl_CM022215.1_prot_KAF7008693.1_3476 or lcl_CM022215.1_prot_KAF7008694.1_3478

5. Asp aminotransferase, EC 2.6.1.12
   Oxaloacetate + L-Alanine <-> Pyruvate + Aspartate  (chloroplast)
   Genes: lcl_CM022217.1_prot_KAF7023903.1_3991 or lcl_CM022217.1_prot_KAF7023907.1_3995 or lcl_CM022226.1_prot_KAF7081047.1_4488 or lcl_CM022226.1_prot_KAF7081048.1_4489 or lcl_CM022227.1_prot_KAF7086521.1_4946 or lcl_CM022229.1_prot_KAF7097443.1_5160

6. L-Aspartate:2-oxoglutarate aminotransferase, EC 2.6.1.1
   alpha-Ketoglutarate, 2-Oxoglutarate + Aspartate <-> Glutamate + Oxaloacetate  (chloroplast)
   Genes: CFC21_002805 or CFC21_007526 or CFC21_012451 or CFC21_051957 or CFC21_057865 or CFC21_085027 or CFC21_089805 or CFC21_099260 or lcl_CM022226.1_prot_KAF7081047.1_4488 or lcl_CM022226.1_prot_KAF7081048.1_4489 or lcl_CM022227.1_prot_KAF7086521.1_4946 or lcl_CM022229.1_prot_KAF7097443.1_5160

7. 5-phosphoribosylamine:diphosphate phospho-alpha-D-ribosyltransferase (glutamate-amidating), EC 2.4.2.14
   Diphosphate, Pyrophosphate + Glutamate + 5-phospho-beta-D-ribosylaminium <-> H2O, water + Glutamine + 5-Phosphoribosyl 1-pyrophosphate  (chloroplast)
   Genes: CFC21_002795 or CFC21_012441 or CFC21_048955

8. L-glutamine amidohydrolase, EC 1.4.7.1, 2.6.1.85, 6.3.4.2, 6.3.5.5
   H2O, water + Glutamine -> Ammonia + Glutamate  (chloroplast)
   Genes: CFC21_015653 or CFC21_028344 or CFC21_065334 or CFC21_071076 or CFC21_077062 or lcl_CM022214.1_prot_KAF6999661.1_1551 or lcl_CM022214.1_prot_KAF6999662.1_1552 or lcl_CM022215.1_prot_KAF7007085.1_1823 or lcl_CM022216.1_prot_KAF7014334.1_1595

9. L-glutamate:NAD+ oxidoreductase (deaminating), EC 1.4.1.14, 1.4.1.2, 1.4.1.3
   H2O, water + NAD+ + Glutamate <-> NADH + Ammonia + alpha-Ketoglutarate, 2-Oxoglutarate + H+, proton  (chloroplast)
   Genes: CFC21_073935 or CFC21_079983
   Note: Imported from aragem model, gpr from Uniprot

10. 4-aminobutanoate:2-oxoglutarate aminotransferase, EC 2.6.1.19
   alpha-Ketoglutarate, 2-Oxoglutarate + H+, proton + 4-Aminobutanoate <-> Glutamate + Succinate semialdehyde  (chloroplast)
   Genes: Potri.016G018500 or Potri.006G020900
   Note: Evidence and GPR from Uniprot or BRENDA

11. L-glutamine:D-fructose-6-phosphate isomerase (deaminating);, EC 2.6.1.16
   Glutamine + D-Fructose 6-phosphate <-> Glutamate + H+, proton + D-Glucosamine 6-phosphate  (chloroplast)
   Genes: Potri.019G054500
   Note: Evidence and GPR from Uniprot or BRENDA

12. L-glutamate 1-carboxy-lyase (4-aminobutanoate-forming), EC 4.1.1.15
   Glutamate + H+, proton -> CO2, carbon dioxide + 4-Aminobutanoate  (chloroplast)
   Genes: Potri.T059300 or Potri.010G100500 or Potri.T059200 or Potri.008G141100 or Potri.004G075300 or Potri.004G075200 or Potri.012G039000
   Note: Evidence and GPR from Uniprot or BRENDA

13. carbon-dioxide:ammonia ligase (ADP-forming,carbamate-phosphorylating), EC 6.3.4.16
   H2O, water + 2 Adenosine 5-triphosphate + CO2, carbon dioxide + Ammonia -> 2 Adenosine 5-diphosphate + Orthophosphate + 3 H+, proton + Carbamoyl phosphate  (chloroplast)
   Genes: lcl_CM022217.1_prot_KAF7022644.1_2684 or lcl_CM022218.1_prot_KAF7029647.1_3154 or lcl_CM022219.1_prot_KAF7036665.1_2677
   Note: Imported from aragem model, gpr from Uniprot

14. aspartate racemase, EC 5.1.1.13
   Aspartate + H+, proton -> D-Aspartate  (chloroplast)
   Genes: Potri.003G061800
   Note: Evidence and GPR from Uniprot or BRENDA

15. carbamoyl-phosphate:L-aspartate carbamoyltransferase, EC 2.1.3.2
   Aspartate + Carbamoyl phosphate -> Orthophosphate + H+, proton + N-Carbamoyl-L-aspartate  (chloroplast)
   Genes: CFC21_064980 or CFC21_070734 or lcl_CM022223.1_prot_KAF7057789.1_1498 or lcl_CM022224.1_prot_KAF7064417.1_1584 or lcl_CM022225.1_prot_KAF7071366.1_1694

16. succinate-semialdehyde:NAD+ oxidoreductase, EC 1.2.1.16, 1.2.1.24
   H2O, water + NAD+ + Succinate semialdehyde -> NADH + H+, proton + Succinate  (chloroplast)
   Genes: Potri.016G102000 or Potri.010G174000 or Potri.008G081900
   Note: Evidence and GPR from Uniprot or BRENDA

17. L-Aspartic acid:oxygen oxidoreductase (deaminating), EC 1.4.3.16
   H2O, water + O2, oxygen + Aspartate -> Ammonia + Hydrogen peroxide + Oxaloacetate  (chloroplast)
   Genes: CFC21_082388 or CFC21_087133 or CFC21_091525

18. L-aspartate:L-glutamine amido-ligase (AMP-forming), EC 6.3.5.4
   H2O, water + Adenosine 5-triphosphate + Aspartate + Glutamine -> Diphosphate, Pyrophosphate + Adenosine 5-monophosphate + Glutamate + H+, proton + L-Asparagine  (chloroplast)

19. L-asparagine amidohydrolase, EC 3.5.1.1, 3.5.1.38, 3.5.5.4
   H2O, water + L-Asparagine -> Ammonia + Aspartate  (chloroplast)
   Genes: Potri.004G199600 or Potri.006G207700 or Potri.009G161001 or Potri.016G074200 or Potri.002G122900 or Potri.014G080600 or Potri.012G063400 or Potri.014G022900
   Note: Evidence and GPR from Uniprot or BRENDA

20. L-Citrulline:L-aspartate ligase (AMP-forming), EC 6.3.4.5
   Adenosine 5-triphosphate + Aspartate + L-Citrulline -> Diphosphate, Pyrophosphate + Adenosine 5-monophosphate + N-(L-Arginino)succinate  (chloroplast)
   Genes: CFC21_002561 or CFC21_007303 or lcl_CM022211.1_prot_KAF6984578.1_3144 or lcl_CM022212.1_prot_KAF6990052.1_3254

Subsystem: Alanine, aspartate and glutamate metabolism